. (ModelSEED/MicrobiomeNotebooks): Pentose phosphate pathway
Organism: Bacteroides sp. D2
13 reactions and 16 genes.
The model file names no subsystems; reactions are grouped by the subsystem or pathway that their identifiers have in BiGG, VMH, KEGG or MetaCyc, so a group may be only a fragment of its pathway.

1. ATP:D-ribose 5-phosphotransferase (rxn00772_c0), EC 2.7.1.15
   ATP + D-Ribose → ADP + H+ + ribose-5-phosphate  (cytosol)
   Genes: KJGNCK_02665 or KJGNCK_07365 or KJGNCK_07600

2. D-ribose-5-phosphate aldose-ketose-isomerase (rxn00777_c0), EC 5.3.1.6
   ribose-5-phosphate ⇌ D-Ribulose5-phosphate  (cytosol)
   Genes: KJGNCK_26240 or KJGNCK_15385

3. D-Ribulose-5-phosphate 3-epimerase (rxn01116_c0), EC 5.1.3.1
   D-Ribulose5-phosphate ⇌ D-Xylulose5-phosphate  (cytosol)
   Genes: KJGNCK_10225

4. Sedoheptulose-7-phosphate:D-glyceraldehyde-3-phosphate glycolaldehyde transferase (rxn01200_c0), EC 2.2.1.1
   Glyceraldehyde3-phosphate + Sedoheptulose7-phosphate ⇌ ribose-5-phosphate + D-Xylulose5-phosphate  (cytosol)
   Genes: KJGNCK_15390

5. ATP:D-ribose-5-phosphate diphosphotransferase (rxn00770_c0), EC 2.7.6.1
   ATP + ribose-5-phosphate ⇌ AMP + H+ + PRPP  (cytosol)
   Genes: KJGNCK_20350

6. ATP:2-dehydro-3-deoxy-D-gluconate 6-phosphotransferase (rxn01123_c0), EC 2.7.1.178, 2.7.1.45
   ATP + 2-keto-3-deoxygluconate → ADP + H+ + 2-Keto-3-deoxy-6-phosphogluconate  (cytosol)
   Genes: KJGNCK_22305

7. 2-dehydro-3-deoxy-D-gluconate-6-phosphate D-glyceraldehyde-3-phosphate-lyase (rxn03884_c0), EC 4.1.2.-, 4.1.2.14
   2-Keto-3-deoxy-6-phosphogluconate → Pyruvate + Glyceraldehyde3-phosphate  (cytosol)
   Genes: KJGNCK_22300

8. 2-dehydro-3-deoxy-D-gluconate D-glyceraldehyde-lyase (pyruvate-forming) (rxn15750_c0), EC 4.1.2.-, 4.1.2.51
   2-keto-3-deoxygluconate ⇌ Pyruvate + D-Glyceraldehyde  (cytosol)
   Genes: KJGNCK_22300

9. sedoheptulose-7-phosphate:D-glyceraldehyde-3-phosphate glyceronetransferase (rxn01333_c0), EC 2.2.1.2
   Glyceraldehyde3-phosphate + Sedoheptulose7-phosphate ⇌ D-fructose-6-phosphate + D-Erythrose4-phosphate  (cytosol)
   Genes: KJGNCK_24670

10. 2-deoxy-D-ribose-5-phosphate acetaldehyde-lyase (D-glyceraldehyde-3-phosphate-forming) (rxn00784_c0), EC 4.1.2.4
   deoxyribose-5-phosphate ⇌ Acetaldehyde + Glyceraldehyde3-phosphate  (cytosol)
   Genes: KJGNCK_04535 or KJGNCK_12400

11. 6-Phospho-D-glucono-1,5-lactone lactonohydrolase (rxn01476_c0), EC 3.1.1.31
   H2O + 6-phospho-D-glucono-1-5-lactone → H+ + 6-Phospho-D-gluconate  (cytosol)
   Genes: KJGNCK_16455 or KJGNCK_12260 or KJGNCK_16455

12. 6-Phospho-D-gluconate:NADP+ 2-oxidoreductase (decarboxylating) (rxn01115_c0), EC 1.1.1.351, 1.1.1.44
   NADP + 6-Phospho-D-gluconate → NADPH + CO2 + D-Ribulose5-phosphate  (cytosol)
   Genes: KJGNCK_16445

13. Deoxyribokinase (rxn01987_c0), EC 2.7.1.15
   ADP + H+ + deoxyribose-5-phosphate ⇌ ATP + Thyminose  (cytosol)
   Genes: KJGNCK_02665 or KJGNCK_07365 or KJGNCK_07600

Genes: KJGNCK_22300, KJGNCK_26240, KJGNCK_15385, KJGNCK_02665, KJGNCK_07365, KJGNCK_07600, KJGNCK_22305, KJGNCK_10225, KJGNCK_16455, KJGNCK_12260, KJGNCK_24670, KJGNCK_04535, KJGNCK_12400, KJGNCK_20350, KJGNCK_16445, KJGNCK_15390